Glycosaminoglycan degradation in Nocardiopsis alba (strain ATCC BAA-2165 / BE74)
Subsystem of Path2Models BMID000000142465, a genome-scale metabolic model of Nocardiopsis alba (strain ATCC BAA-2165 / BE74). It holds 3 reactions and 2 genes.
The model assigns no subsystems; reactions are grouped by the KEGG pathway of their KEGG reaction, so a group may be only a fragment of its pathway. Arrows are two-way because the pipeline did not curate directions.

reaction | equation | compartment | EC | gene rule | PMID
R07809_c | H2O + MNXM9280 <-> N-acetyl-D-galactosamine + MNXM9325 | intracellular | 3.2.1.52 | B005_3493 | -
R07810_c | H2O + MNXM7904 <-> N-acetyl-D-galactosamine + MNXM9325 | intracellular | 3.2.1.52 | B005_3493 | -
R07816_c | H2O + MNXM9324 <-> N-acetyl-D-glucosamine + MNXM9329 | intracellular | 3.2.1.50 | B005_5065 | -

Genes: B005_3493, B005_5065